One subsystem of Model Exported from COBRA Toolbox (emilpaulitz/PCM), a genome-scale metabolic model of an organism or community that the file does not name: 7 reactions and 7 genes.

reaction | equation | compartment | EC | gene rule | PMID
13-lipoperoxidase | O2, oxygen [chloroplast] + [FA0101] FA 18:3(9Z,12Z,15Z) [chloroplastMembrane] → [FA0200] FA 18:3;O2 [(9Z,11E,15Z)-(13S)-Hydroperoxyoctadeca-9,11,15-trienoate] [chloroplastMembrane] | several | 1.13.11.12 | ATAre_1_1G59240 | -
Allene oxide synthase | [FA0200] FA 18:3;O2 [(9Z,11E,15Z)-(13S)-Hydroperoxyoctadeca-9,11,15-trienoate] [chloroplastMembrane] → [FA0200] FA 18:4;O [(9Z)-(13S)-12,13-Epoxyoctadeca-9,11,15-trienoate] [chloroplastMembrane] + H2O, water [chloroplast] | several | 4.2.1.92 | ATAre_1_5G41110 | -
Allene oxide cyclase | [FA0200] FA 18:4;O [(9Z)-(13S)-12,13-Epoxyoctadeca-9,11,15-trienoate] → [FA0201] FA 18:4;O [(15Z)-12-Oxophyto-10,15-dienoate] | chloroplastMembrane | 5.3.99.6 | ATAre_1_3G34580 | -
Allene oxide cyclase | [FA0200] FA 18:4;O [(9Z)-(13S)-12,13-Epoxyoctadeca-9,11,15-trienoate] → [FA0201] FA 18:4;O [(15Z)-12-Oxophyto-10,15-dienoate] | chloroplastMembrane | 5.3.99.6 | ATAre_1_3G34590 | -
Allene oxide cyclase | [FA0200] FA 18:4;O [(9Z)-(13S)-12,13-Epoxyoctadeca-9,11,15-trienoate] → [FA0201] FA 18:4;O [(15Z)-12-Oxophyto-10,15-dienoate] | chloroplastMembrane | 5.3.99.6 | ATAre_1_3G34600 | -
13-lipoperoxidase | O2, oxygen [chloroplast] + [FA0101] FA 18:3(9Z,12Z,15Z) [chloroplastMembrane] → [FA0200] FA 18:3;O2 [(9Z,11E,15Z)-(13S)-Hydroperoxyoctadeca-9,11,15-trienoate] [chloroplastMembrane] | several | 1.13.11.12 | ATAre_1_1G63860 | -
13-lipoperoxidase | O2, oxygen [chloroplast] + [FA0101] FA 18:3(9Z,12Z,15Z) [chloroplastMembrane] → [FA0200] FA 18:3;O2 [(9Z,11E,15Z)-(13S)-Hydroperoxyoctadeca-9,11,15-trienoate] [chloroplastMembrane] | several | 1.13.11.12 | ATAre_1_3G40840 | -

Genes: ATAre_1_5G41110, ATAre_1_3G34580, ATAre_1_3G34590, ATAre_1_3G34600, ATAre_1_1G59240, ATAre_1_1G63860, ATAre_1_3G40840

Subsystem: oxylipin metabolism